GCA_003269275.1 (dienerlab/2026_strain_course): UDP-N-acetylmuramoyl-pentapeptide biosynthesis III (meso-diaminopimelate containing)
Organism: an organism or community that the file does not name
8 reactions and 6 genes.

1. Phosphoenolpyruvate:UDP-N-acetyl-D-glucosamine 1-carboxyvinyl-transferase, EC 2.5.1.7
   Phosphoenolpyruvate + UDP-N-acetylglucosamine => Phosphate + UDP-N-acetylglucosamine enolpyruvate  (cytosol)
   Genes: QLTS01000005_1_85

2. UDP-N-acetylmuramate:NADP+ oxidoreductase, EC 1.3.1.98
   H+ + NADH + UDP-N-acetylglucosamine enolpyruvate => NAD + UDP-MurNAc  (cytosol)
   Genes: QLTS01000010_1_66

3. UDP-N-acetylmuramate:L-alanine ligase (ADP-forming), EC 6.3.2.8
   ATP + L-Alanine + UDP-MurNAc => Phosphate + H+ + ADP + UDP-N-acetylmuramoyl-L-alanine  (cytosol)
   Genes: QLTS01000010_1_23

4. UDP-N-acetylmuramate:NADP+ oxidoreductase, EC 1.3.1.98
   H+ + NADPH + UDP-N-acetylglucosamine enolpyruvate => NADP + UDP-MurNAc  (cytosol)
   Genes: QLTS01000010_1_66

5. D-AlanineD-Alanine ligase (ADP-forming), EC 6.3.2.4
   ATP + 2 D-Alanine => Phosphate + H+ + ADP + Ala-Ala  (cytosol)
   Genes: QLTS01000010_1_24

6. UDP-N-acetylmuramoyl-L-alanyl-D-glutamyl-L-lysine:alanyl-D-alanine ligase (ADP-forming), EC 6.3.2.10
   ATP + Ala-Ala + UDP-N-acetylmuramoyl-L-alanyl-D-glutamyl-L-lysine => Phosphate + H+ + ADP + UDP-N-acetylmuramoyl-L-alanyl-D-glutamyl-L-lysyl-D-alanyl-D-alanine  (cytosol)
   Genes: QLTS01000010_1_19

7. UDP-N-acetylmuramoyl-L-alanyl-D-glutamyl-meso-2,6-diaminoheptanedioate:D-alanyl-D-alanine ligase(ADP-forming), EC 6.3.2.10
   ATP + Ala-Ala + UDP-N-acetylmuramoyl-L-alanyl-D-gamma-glutamyl-meso-2-6-diaminopimelate => Phosphate + H+ + ADP + UDP-N-acetylmuramoyl-L-alanyl-D-glutamyl-6-carboxy-L-lysyl-D-alanyl- D-alanine  (cytosol)
   Genes: QLTS01000010_1_19

8. UDP-N-acetylmuramoyl-L-alanyl-D-glutamate:(L)-meso-2,6-diaminoheptanedioate gamma-ligase (ADP-forming), EC 6.3.2.13
   ATP + meso-2,6-Diaminopimelate + UDP-N-acetylmuramoyl-L-alanyl-D-glutamate => Phosphate + H+ + ADP + UDP-N-acetylmuramoyl-L-alanyl-D-gamma-glutamyl-meso-2-6-diaminopimelate  (cytosol)
   Genes: QLTS01000010_1_18

Genes: QLTS01000005_1_85, QLTS01000010_1_24, QLTS01000010_1_18, QLTS01000010_1_66, QLTS01000010_1_23, QLTS01000010_1_19